One subsystem of v4.1.2 (Halion1/dFBA-Y.lipo), a genome-scale metabolic model of Yarrowia lipolytica: 77 reactions and 29 genes.

1. ATPase, cytosolic, EC 3.6.1.5, 3.6.3.6
   ATP [cytoplasm] + H2O [cytoplasm] -> ADP [cytoplasm] + H+ [extracellular] + phosphate [cytoplasm]
   Genes: YALI0B22066g
   Evidence: PMID 10409709
   Note: Reaction included due to orthology and bidirectional BLAST with S. cerevisiae gene, added by getModelFromHomology, manual curated grRules

2. carbamoyl-phosphate synthase (glutamine-hydrolysing), EC 2.1.3.2, 6.3.5.5
   2 ATP + bicarbonate + H2O + L-glutamine -> 2 ADP + carbamoyl phosphate + 2 H+ + L-glutamate + phosphate  (cytoplasm)
   Genes: YALI0E09493g or (YALI0C23969g and YALI0D07370g)
   Note: Reaction included due to orthology and bidirectional BLAST with S. cerevisiae gene, added by getModelFromHomology, manual curated grRules

3. aspartate carbamoyltransferase, EC 2.1.3.2, 6.3.5.5
   carbamoyl phosphate + L-aspartate -> H+ + N-carbamoyl-L-aspartate + phosphate  (cytoplasm)
   Genes: YALI0C23969g or YALI0D07370g or YALI0E09493g
   Note: Reaction included due to bidirectional BLAST with S. cerevisiae gene, added by getModelFromHomology

4. dihydroorotase, EC 3.5.2.3
   (S)-dihydroorotate + H2O <-> H+ + N-carbamoyl-L-aspartate  (cytoplasm)
   Genes: YALI0F22781g
   Evidence: PMID 2897615
   Note: Reaction included due to orthology and bidirectional BLAST with S. cerevisiae gene, added by getModelFromHomology

5. cytidine deaminase, EC 3.5.4.5
   cytidine + H+ + H2O -> ammonium + uridine  (cytoplasm)
   Genes: YALI0D17072g
   Note: Reaction included due to orthology with S. cerevisiae gene, added by getModelFromHomology

6. uridine kinase (ATP:uridine), EC 2.7.1.48
   ATP + uridine -> ADP + H+ + UMP  (cytoplasm)
   Genes: YALI0E31009g
   Note: Reaction included due to orthology and bidirectional BLAST with S. cerevisiae gene, added by getModelFromHomology

7. UMP kinase, EC 2.7.4.14
   ATP + UMP -> ADP + UDP  (cytoplasm)
   Genes: YALI0F09339g
   Note: Reaction included due to orthology and bidirectional BLAST with S. cerevisiae gene, added by getModelFromHomology

8. UTP:uridine 5'-phosphotransferase, EC 2.7.1.48
   uridine + UTP <-> H+ + UDP + UMP  (cytoplasm)
   Genes: YALI0E31009g
   Note: Reaction curated by previous model reconstruction (iNL895, iYL619_PCP, etc.)

9. ITP:uridine 5'-phosphotransferase, EC 2.7.1.48
   ITP + uridine <-> H+ + IDP + UMP  (cytoplasm)
   Genes: YALI0E31009g
   Note: Reaction curated by previous model reconstruction (iNL895, iYL619_PCP, etc.)

10. nucleoside diphosphatase, EC 3.6.1.5
   H2O + IDP -> H+ + IMP + phosphate  (cytoplasm)
   Genes: YALI0C19712g
   Note: Reaction included due to orthology and bidirectional BLAST with S. cerevisiae gene, added by getModelFromHomology

11. nucleoside diphosphate kinase, EC 2.7.4.6
   ATP + IDP -> ADP + ITP  (cytoplasm)
   Genes: YALI0F09229g
   Note: Reaction included due to orthology with S. cerevisiae gene, added by getModelFromHomology

12. nucleoside triphosphatase, EC 3.6.1.5
   H2O + ITP -> H+ + IDP + phosphate  (cytoplasm)
   Genes: YALI0C19712g
   Note: Reaction included due to orthology and bidirectional BLAST with S. cerevisiae gene, added by getModelFromHomology

13. ITP:cytidine 5'-phosphotransferase, EC 2.7.1.48
   cytidine + ITP <-> CMP + H+ + IDP  (cytoplasm)
   Genes: YALI0E31009g
   Note: Reaction curated by previous model reconstruction (iNL895, iYL619_PCP, etc.)

14. dATP:uridine 5'-phosphotransferase, EC 2.7.1.48
   dATP + uridine <-> dADP + H+ + UMP  (cytoplasm)
   Genes: YALI0E31009g
   Note: Reaction curated by previous model reconstruction (iNL895, iYL619_PCP, etc.)

15. nucleoside diphosphate kinase, EC 2.7.4.6
   ATP + dADP -> ADP + dATP  (cytoplasm)
   Genes: YALI0F09229g
   Note: Reaction included due to orthology with S. cerevisiae gene, added by getModelFromHomology

16. dATP:cytidine 5'-phosphotransferase, EC 2.7.1.48
   cytidine + dATP <-> CMP + dADP + H+  (cytoplasm)
   Genes: YALI0E31009g
   Note: Reaction curated by previous model reconstruction (iNL895, iYL619_PCP, etc.)

17. dGTP:uridine 5'-phosphotransferase, EC 2.7.1.48
   dGTP + uridine <-> dGDP + H+ + UMP  (cytoplasm)
   Genes: YALI0E31009g
   Note: Reaction curated by previous model reconstruction (iNL895, iYL619_PCP, etc.)

18. nucleoside diphosphate kinase, EC 2.7.4.6
   ATP + dGDP -> ADP + dGTP  (cytoplasm)
   Genes: YALI0F09229g
   Note: Reaction included due to orthology with S. cerevisiae gene, added by getModelFromHomology

19. dGTP:cytidine 5'-phosphotransferase, EC 2.7.1.48
   cytidine + dGTP <-> CMP + dGDP + H+  (cytoplasm)
   Genes: YALI0E31009g
   Note: Reaction curated by previous model reconstruction (iNL895, iYL619_PCP, etc.)

20. dTTP:uridine 5'-phosphotransferase, EC 2.7.1.48
   dTTP + uridine <-> dTDP + H+ + UMP  (cytoplasm)
   Genes: YALI0E31009g
   Note: Reaction curated by previous model reconstruction (iNL895, iYL619_PCP, etc.)

21. nucleoside diphosphate kinase, EC 2.7.4.6
   ATP + dTDP -> ADP + dTTP  (cytoplasm)
   Genes: YALI0F09229g
   Note: Reaction included due to orthology with S. cerevisiae gene, added by getModelFromHomology

22. dTTP:cytidine 5'-phosphotransferase, EC 2.7.1.48
   cytidine + dTTP <-> CMP + dTDP + H+  (cytoplasm)
   Genes: YALI0E31009g
   Note: Reaction curated by previous model reconstruction (iNL895, iYL619_PCP, etc.)

23. dTDP phosphohydrolase, EC 3.6.1.5
   dTDP + H2O -> dTMP + H+ + phosphate  (cytoplasm)
   Genes: YALI0C19712g
   Note: Reaction included from KEGG

24. dTMP kinase, EC 2.7.4.9
   ATP + dTMP -> ADP + dTDP  (cytoplasm)
   Genes: YALI0C13354g
   Note: Reaction included due to orthology and bidirectional BLAST with S. cerevisiae gene, added by getModelFromHomology

25. dTTP nucleotidohydrolase, EC 3.6.1.5
   dTTP + H2O -> dTDP + H+ + phosphate  (cytoplasm)
   Genes: YALI0C19712g
   Note: Reaction included from KEGG

26. dCTP:uridine 5'-phosphotransferase, EC 2.7.1.48
   dCTP + uridine <-> dCDP + H+ + UMP  (cytoplasm)
   Genes: YALI0E31009g
   Note: Reaction curated by previous model reconstruction (iNL895, iYL619_PCP, etc.)

27. nucleoside diphosphate kinase, EC 2.7.4.6
   ATP + dCDP -> ADP + dCTP  (cytoplasm)
   Genes: YALI0F09229g
   Note: Reaction included due to orthology with S. cerevisiae gene, added by getModelFromHomology

28. dCTP deaminase, EC 3.5.4.12
   dCTP + H+ + H2O -> ammonium + dUTP  (cytoplasm)
   Genes: YALI0C23210g
   Note: Reaction included due to orthology and bidirectional BLAST with S. cerevisiae gene, added by getModelFromHomology

29. dUTP diphosphatase, EC 3.6.1.23
   dUTP + H2O -> diphosphate + dUMP + H+  (cytoplasm)
   Genes: YALI0F19448g
   Note: Reaction included due to orthology with S. cerevisiae gene, added by getModelFromHomology

30. dCMP deaminase, EC 3.5.4.12
   dCMP + H+ + H2O <-> ammonium + dUMP  (cytoplasm)
   Genes: YALI0C23210g
   Note: Reaction included due to orthology and bidirectional BLAST with S. cerevisiae gene, added by getModelFromHomology

31. thymidylate synthase, EC 2.1.1.45
   5,10-methylenetetrahydrofolate + dUMP -> dihydrofolic acid + dTMP  (cytoplasm)
   Genes: YALI0C10901g
   Note: Reaction included due to orthology and bidirectional BLAST with S. cerevisiae gene, added by getModelFromHomology

32. uridylate kinase (dUMP), EC 2.7.4.14
   ATP + dUMP -> ADP + dUDP  (cytoplasm)
   Genes: YALI0F09339g
   Note: Reaction included due to orthology and bidirectional BLAST with S. cerevisiae gene, added by getModelFromHomology

33. nucleoside diphosphate kinase, EC 2.7.4.6
   ATP + dUDP <-> ADP + dUTP  (cytoplasm)
   Genes: YALI0F09229g
   Note: Reaction included due to orthology with S. cerevisiae gene, added by getModelFromHomology

34. dUTP:uridine 5'-phosphotransferase, EC 2.7.1.48
   dUTP + uridine <-> dUDP + H+ + UMP  (cytoplasm)
   Genes: YALI0E31009g
   Note: Reaction curated by previous model reconstruction (iNL895, iYL619_PCP, etc.)

35. dUTP:cytidine 5'-phosphotransferase, EC 2.7.1.48
   cytidine + dUTP <-> CMP + dUDP + H+  (cytoplasm)
   Genes: YALI0E31009g
   Note: Reaction curated by previous model reconstruction (iNL895, iYL619_PCP, etc.)

36. dCTP:cytidine 5'-phosphotransferase, EC 2.7.1.48
   cytidine + dCTP <-> CMP + dCDP + H+  (cytoplasm)
   Genes: YALI0E31009g
   Note: Reaction curated by previous model reconstruction (iNL895, iYL619_PCP, etc.)

37. uridine kinase (GTP:uridine), EC 2.7.1.48
   GTP + uridine -> GDP + H+ + UMP  (cytoplasm)
   Genes: YALI0E31009g
   Note: Reaction included due to orthology and bidirectional BLAST with S. cerevisiae gene, added by getModelFromHomology

38. uridine hydrolase, EC 3.2.2.3
   H2O + uridine -> D-ribose + uracil  (cytoplasm)
   Genes: YALI0F03597g
   Evidence: PMID 23670538
   Note: Reaction included due to orthology and bidirectional BLAST with S. cerevisiae gene, added by getModelFromHomology

39. uracil phosphoribosyltransferase, EC 2.4.2.9
   PRPP + uracil -> diphosphate + UMP  (cytoplasm)
   Genes: YALI0F31273g
   Note: Reaction included due to orthology and bidirectional BLAST with S. cerevisiae gene, added by getModelFromHomology

40. cytidine kinase (GTP), EC 2.7.1.48
   cytidine + GTP -> CMP + GDP + H+  (cytoplasm)
   Genes: YALI0E31009g
   Note: Reaction included due to orthology and bidirectional BLAST with S. cerevisiae gene, added by getModelFromHomology

41. cytosine deaminase, EC 3.5.4.1
   cytosine + H+ + H2O -> ammonium + uracil  (cytoplasm)
   Genes: YALI0F22517g
   Note: Reaction included due to orthology with S. cerevisiae gene, added by getModelFromHomology

42. deoxycytidine deaminase, EC 3.5.4.5
   deoxycytidine + H+ + H2O -> 2'-deoxyuridine + ammonium  (cytoplasm)
   Genes: YALI0D17072g
   Note: Reaction included due to orthology with S. cerevisiae gene, added by getModelFromHomology

43. dihydoorotic acid dehydrogenase, EC 1.3.98.1
   (S)-dihydroorotate + fumarate -> orotate + succinate  (cytoplasm)
   Genes: YALI0D18920g
   Evidence: PMID 1409592
   Note: Identified by MENECO to produce biomass components

44. orotate phosphoribosyltransferase, EC 2.4.2.10
   diphosphate + orotidine 5'-(dihydrogen phosphate) <-> orotate + PRPP  (cytoplasm)
   Genes: YALI0F21527g
   Note: Reaction included due to orthology and bidirectional BLAST with S. cerevisiae gene, added by getModelFromHomology

45. L-allo-threonine dehydrogenase, EC 1.1.1.381
   L-allothreonine + NADP(+) <-> H+ + L-2-amino-3-oxobutanoate + NADPH  (cytoplasm)
   Genes: YALI0C07414g
   Evidence: PMID 12535615
   Note: Reaction included due to orthology and bidirectional BLAST with S. cerevisiae gene, added by getModelFromHomology

46. L-serine dehydrogenase, EC 1.1.1.381
   L-serine + NADP(+) -> H+ + L-alpha-formylglycine + NADPH  (cytoplasm)
   Genes: YALI0C07414g
   Evidence: PMID 12535615
   Note: Reaction included due to orthology and bidirectional BLAST with S. cerevisiae gene, added by getModelFromHomology

47. nucleoside diphosphatase, EC 3.6.1.5
   ADP + H2O -> AMP + H+ + phosphate  (cytoplasm)
   Genes: YALI0C19712g
   Evidence: PMID 10409709
   Note: Reaction included due to orthology and bidirectional BLAST with S. cerevisiae gene, added by getModelFromHomology

48. nucleoside diphosphatase, EC 3.6.1.5
   GDP + H2O -> GMP + H+ + phosphate  (cytoplasm)
   Genes: YALI0C19712g
   Evidence: PMID 10409709
   Note: Reaction included due to orthology and bidirectional BLAST with S. cerevisiae gene, added by getModelFromHomology

49. nucleoside diphosphatase, EC 3.6.1.5
   H2O + UDP -> H+ + phosphate + UMP  (cytoplasm)
   Genes: YALI0C19712g
   Evidence: PMID 10409709
   Note: Reaction included due to orthology and bidirectional BLAST with S. cerevisiae gene, added by getModelFromHomology

50. nucleoside diphosphate kinase, EC 2.7.4.6
   ATP + GDP -> ADP + GTP  (cytoplasm)
   Genes: YALI0F09229g
   Note: Reaction included due to orthology with S. cerevisiae gene, added by getModelFromHomology

51. nucleoside diphosphate kinase, EC 2.7.4.6
   ATP + dIDP <-> ADP + dITP  (cytoplasm)
   Genes: YALI0F09229g
   Note: Reaction included due to orthology with S. cerevisiae gene, added by getModelFromHomology

52. nucleoside triphosphatase, EC 3.6.1.5
   GTP + H2O -> GDP + H+ + phosphate  (cytoplasm)
   Genes: YALI0C19712g
   Evidence: PMID 10409709
   Note: Reaction included due to orthology and bidirectional BLAST with S. cerevisiae gene, added by getModelFromHomology

53. nucleoside-diphosphate kinase (ATP:UDP), EC 2.7.4.6
   ATP + UDP -> ADP + UTP  (cytoplasm)
   Genes: YALI0F09229g
   Note: Reaction included due to orthology with S. cerevisiae gene, added by getModelFromHomology

54. CTP synthase (glutamine), EC 6.3.4.2
   ATP + H2O + L-glutamine + UTP -> ADP + CTP + 2 H+ + L-glutamate + phosphate  (cytoplasm)
   Genes: YALI0B05368g
   Note: Reaction included due to orthology and bidirectional BLAST with S. cerevisiae gene, added by getModelFromHomology

55. nucleoside triphosphatase, EC 3.6.1.5
   CTP + H2O -> CDP + H+ + phosphate  (cytoplasm)
   Genes: YALI0C19712g
   Note: Reaction included due to orthology and bidirectional BLAST with S. cerevisiae gene, added by getModelFromHomology

56. nucleoside diphosphatase, EC 3.6.1.5
   CDP + H2O -> CMP + H+ + phosphate  (cytoplasm)
   Genes: YALI0C19712g
   Note: Reaction included due to orthology and bidirectional BLAST with S. cerevisiae gene, added by getModelFromHomology

57. nucleoside diphosphate kinase, EC 2.7.4.6
   ATP + CDP -> ADP + CTP  (cytoplasm)
   Genes: YALI0F09229g
   Note: Reaction included due to orthology with S. cerevisiae gene, added by getModelFromHomology

58. ribonucleotide reductase, EC 1.17.4.1
   CDP + TRX1 -> dCDP + H2O + TRX1 disulphide  (cytoplasm)
   Genes: YALI0B03630g or YALI0D03333g or YALI0F31735g

59. CTP synthase (NH3), EC 6.3.4.2
   ammonium + ATP + UTP -> ADP + CTP + 2 H+ + phosphate  (cytoplasm)
   Genes: YALI0B05368g
   Note: Reaction included due to orthology and bidirectional BLAST with S. cerevisiae gene, added by getModelFromHomology

60. nucleoside triphosphatase, EC 3.6.1.5
   H2O + UTP -> H+ + phosphate + UDP  (cytoplasm)
   Genes: YALI0C19712g
   Evidence: PMID 10409709
   Note: Reaction included due to orthology and bidirectional BLAST with S. cerevisiae gene, added by getModelFromHomology

61. UTP:cytidine 5'-phosphotransferase, EC 2.7.1.48
   cytidine + UTP <-> CMP + H+ + UDP  (cytoplasm)
   Genes: YALI0E31009g
   Note: Reaction curated by previous model reconstruction (iNL895, iYL619_PCP, etc.)

62. Uridine triphosphate pyrophosphohydrolase, EC 3.6.1.19
   H2O + UTP -> diphosphate + H+ + UMP  (cytoplasm)
   Genes: YALI0B22924g
   Note: Reaction included from KEGG

63. orotidine-5'-phosphate decarboxylase, EC 4.1.1.23
   H+ + orotidine 5'-(dihydrogen phosphate) -> CO2 + UMP  (cytoplasm)
   Genes: YALI0E26741g
   Note: Identified by MENECO to produce biomass components

64. purine-nucleoside phosphorylase, EC 2.4.2.1, 2.4.2.28, 3.2.2.3
   nicotinamide ribose + phosphate -> alpha-D-ribose 1-phosphate + H+ + nicotinamide  (cytoplasm)
   Genes: YALI0F03597g and YALI0B13420g and YALI0F30129g
   Evidence: PMID 17482543
   Note: Reaction included due to orthology and bidirectional BLAST with S. cerevisiae gene, added by getModelFromHomology

65. guanosine phosphorylase, EC 2.4.2.1
   guanosine + phosphate <-> alpha-D-ribose 1-phosphate + guanine  (cytoplasm)
   Genes: YALI0F30129g
   Evidence: PMID 23670538
   Note: Reaction included due to orthology and bidirectional BLAST with S. cerevisiae gene, added by getModelFromHomology

66. inosine phosphorylase, EC 2.4.2.1
   inosine + phosphate <-> alpha-D-ribose 1-phosphate + hypoxanthine  (cytoplasm)
   Genes: YALI0F30129g
   Evidence: PMID 23670538
   Note: Reaction included due to orthology and bidirectional BLAST with S. cerevisiae gene, added by getModelFromHomology

67. guanosine phosphorylase, EC 2.4.2.1
   guanosine + phosphate <-> alpha-D-ribose 1-phosphate + guanine  (mitochondrion)
   Genes: YALI0F30129g
   Evidence: PMID 23670538
   Note: Reaction included due to orthology and bidirectional BLAST with S. cerevisiae gene, added by getModelFromHomology

68. ribonucleotide reductase, EC 1.17.4.1
   ADP + TRX1 -> dADP + H2O + TRX1 disulphide  (cytoplasm)
   Genes: YALI0B03630g or YALI0D03333g or YALI0F31735g

69. ribonucleotide reductase, EC 1.17.4.1
   ADP + TRX1 -> dADP + H2O + TRX1 disulphide  (nucleus)
   Genes: YALI0B03630g or YALI0D03333g or YALI0F31735g

70. ribonucleotide reductase, EC 1.17.4.1
   CDP + TRX1 -> dCDP + H2O + TRX1 disulphide  (nucleus)
   Genes: YALI0B03630g or YALI0D03333g or YALI0F31735g

71. ribonucleotide reductase, EC 1.17.4.1
   GDP + TRX1 -> dGDP + H2O + TRX1 disulphide  (cytoplasm)
   Genes: YALI0B03630g or YALI0D03333g or YALI0F31735g

72. ribonucleotide reductase, EC 1.17.4.1
   GDP + TRX1 -> dGDP + H2O + TRX1 disulphide  (nucleus)
   Genes: YALI0B03630g or YALI0D03333g or YALI0F31735g

73. UMP kinase, EC 2.7.4.14
   ATP + UMP -> ADP + UDP  (nucleus)
   Genes: YALI0F09339g
   Note: Reaction included due to orthology and bidirectional BLAST with S. cerevisiae gene, added by getModelFromHomology

74. uridylate kinase (dUMP), EC 2.7.4.14
   ATP + dUMP -> ADP + dUDP  (nucleus)
   Genes: YALI0F09339g
   Note: Reaction included due to orthology and bidirectional BLAST with S. cerevisiae gene, added by getModelFromHomology

75. ribonucleotide reductase, EC 1.17.4.1
   UDP + TRX1 -> dUDP + H2O + TRX1-disulphide  (cytoplasm)
   Genes: YALI0F31735g or (YALI0B03630g and YALI0F01496g)
   Note: Reaction curated by previous model reconstruction (iNL895, iYL619_PCP, etc.)

76. ribonucleotide reductase, EC 1.17.4.1
   UDP [nucleus] + TRX1 [nucleus] -> dUDP [nucleus] + H2O [cytoplasm] + TRX1-disulphide [nucleus]
   Genes: YALI0F31735g or (YALI0B03630g and YALI0F01496g)
   Note: Reaction curated by previous model reconstruction (iNL895, iYL619_PCP, etc.)

77. ATP:cytidine 5'-phosphotransferase, EC 2.7.1.48
   ATP + cytidine <-> ADP + CMP + H+  (cytoplasm)
   Genes: YALI0E31009g
   Note: Reaction curated by previous model reconstruction (iNL895, iYL619_PCP, etc.)

Genes: YALI0C23969g, YALI0D07370g, YALI0E09493g, YALI0B22066g, YALI0B05368g, YALI0D17072g, YALI0E31009g, YALI0F22517g, YALI0C23210g, YALI0F22781g, YALI0C13354g, YALI0F19448g, YALI0D18920g, YALI0C07414g, YALI0C19712g, YALI0F09229g, YALI0F21527g, YALI0E26741g, YALI0F03597g, YALI0B13420g, YALI0F30129g, YALI0B03630g, YALI0D03333g, YALI0F31735g, YALI0C10901g, YALI0F09339g, YALI0F31273g, YALI0F01496g, YALI0B22924g

Subsystem: Pyrimidine metabolism